AGORA2 Escherichia coli UMNF18: Vitamin B12 metabolism
Organism: Escherichia coli UMNF18
20 reactions and 11 genes.

1. adenosylcobinamide-phosphate synthase, EC 6.3.1.10
   adenosyl-cobyric acid + 1-Aminopropan-2-ol + ATP -> Adenosyl cobinamide + ADP + proton + hydrogenphosphate  (cytosol)
   Genes: 1050617.5.1275.peg
   MetaNetX MNXR81553

2. Adenosyl cobinamide kinase, EC 2.7.1.156
   Adenosyl cobinamide + ATP -> Adenosyl cobinamide phosphate + ADP + proton  (cytosol)
   Genes: UMNF18_RS14710
   MetaNetX MNXR81559

3. Adenosyl cobinamide phosphate guanyltransferase, EC 2.7.1.156
   Adenosyl cobinamide phosphate + GTP + proton -> Adenosine-GDP-cobinamide + Diphosphate  (cytosol)
   Genes: 1050617.5.2493_35.peg
   MetaNetX MNXR356

4. Adenosylcobalamin 5-phosphate synthase, EC 3.1.3.73
   Adenosine-GDP-cobinamide + N1-(alpha-D-ribosyl)-5,6-dimethylbenzimidazole -> Adenosylcobalamin + GMP + proton  (cytosol)
   Genes: 1050617.5.2492_37.peg
   MetaNetX MNXR81563

5. cob(I)alamin adenosyltransferase, EC 2.5.1.17
   ATP + Cob(I)alamin + proton <-> Adenosylcobalamin + triphosphate(5-)  (cytosol)
   MetaNetX MNXR81874

6. Cobinamide adenyltransferase, EC 2.5.1.17
   ATP + Cobinamide + proton <-> Adenosyl cobinamide + triphosphate(5-)  (cytosol)
   Genes: UMNF18_RS18470
   MetaNetX MNXR81868

7. Adenosyl cobinamide kinase (GTP), EC 2.7.1.156
   Adenosyl cobinamide + GTP -> Adenosyl cobinamide phosphate + GDP + proton  (cytosol)
   Genes: UMNF18_RS14710
   MetaNetX MNXR85460

8. adenosylcobinamide-phosphate synthase, EC 6.3.1.10
   adenosyl-cobyric acid + D-1-Aminopropan-2-ol O-phosphate + ATP -> Adenosyl cobinamide phosphate + ADP + proton + hydrogenphosphate  (cytosol)
   Genes: 1050617.5.1275.peg
   MetaNetX MNXR469

9. precorrin-4 C11-methyltransferase, EC 2.1.1.133
   S-Adenosyl-L-methionine + cobalt-precorrin 4 -> S-Adenosyl-L-homocysteine + cobalt-precorrin 5 + proton  (cytosol)
   MetaNetX MNXR68568

10. S adenosyl L methionine precorrin 1 C methyltransferase
   S-Adenosyl-L-methionine + Precorrin 1 <-> S-Adenosyl-L-homocysteine + dihydrosirohydrochlorin  (cytosol)
   Genes: UMNF18_RS07060
   MetaNetX MNXR6043

11. S adenosyl L methionine uroporphyrinogen III C methyltransferase
   S-Adenosyl-L-methionine + Uroporphyrinogen III <-> S-Adenosyl-L-homocysteine + proton + Precorrin 1  (cytosol)
   Genes: UMNF18_RS07060
   MetaNetX MNXR5475

12. sirohydrochlorin dehydrogenase (NAD), EC 1.3.1.76, 2.1.1.107
   dihydrosirohydrochlorin + Nicotinamide adenine dinucleotide -> proton + Nicotinamide adenine dinucleotide - reduced + sirohydrochlorin  (cytosol)
   Genes: 1050617.5.4199_1.peg or 1050617.5.4199_1.peg
   MetaNetX MNXR69898

13. sirohydrochlorin ferrochelatase, EC 2.1.1.107, 1.3.1.76, 4.99.1.4
   Fe2+ + sirohydrochlorin -> 3 proton + Siroheme  (cytosol)
   Genes: UMNF18_RS07060
   MetaNetX MNXR69900

14. precorrin-5 C1-methyltransferase, EC 2.1.1.-
   S-Adenosyl-L-methionine + cobalt-precorrin 5 + Water -> Acetaldehyde + S-Adenosyl-L-homocysteine + cobalt-precorrin 6 + proton  (cytosol)
   MetaNetX MNXR68569

15. Oxygen Independent coproporphyrinogen-III oxidase, EC 1.3.99.22
   2 S-Adenosyl-L-methionine + Coproporphyrinogen III -> 2 Carbon dioxide + 2 5-Deoxyadenosine + 2 L-methionine + Protoporphyrinogen IX  (cytosol)
   Genes: UMNF18_RS04635
   MetaNetX MNXR1273

16. protoporphyrinogen oxidase (anaerobic), EC 1.3.3.4
   3 Fumarate + Protoporphyrinogen IX -> Protoporphyrin + 3 Succinate  (cytosol)
   Genes: UMNF18_RS04715
   MetaNetX MNXR69778

17. cob(II)yrinic acid a,c-diamide reductase, EC 1.16.8.1
   2 Cob(II)yrinate a,c diamide + Nicotinamide adenine dinucleotide - reduced -> 2 Cob(I)yrinate a,c diamide + proton + Nicotinamide adenine dinucleotide  (cytosol)
   MetaNetX MNXR71302

18. cob(I)yrinic acid a,c-diamide adenosyltransferase, EC 2.5.1.17
   ATP + Cob(I)yrinate a,c diamide + proton -> Adenosyl cobyrinate diamide + triphosphate(5-)  (cytosol)
   Genes: 1050617.5.1667_31.peg
   MetaNetX MNXR82082

19. L threonine kinase, EC 2.7.1.177
   ATP + L-threonine -> ADP + proton + L-Threonine O-3-phosphate  (cytosol)
   MetaNetX MNXR27465

20. alpha-ribazole 5-phosphate phosphatase, EC 3.1.3.-
   N1-(5-Phospho-alpha-D-ribosyl)-5,6-dimethylbenzimidazole + Water -> hydrogenphosphate + N1-(alpha-D-ribosyl)-5,6-dimethylbenzimidazole  (cytosol)
   Genes: UMNF18_RS23050
   MetaNetX MNXR4671

Genes: 1050617.5.2493_35.peg, 1050617.5.1275.peg, UMNF18_RS14710, 1050617.5.2492_37.peg, UMNF18_RS18470, UMNF18_RS04635, 1050617.5.1667_31.peg, UMNF18_RS07060, UMNF18_RS04715, UMNF18_RS23050, 1050617.5.4199_1.peg